Peptide metabolism in Salmonella enterica subsp enterica serovar Enteritidis str 62 1976
Subsystem of AGORA2 Salmonella enterica subsp enterica serovar Enteritidis str 62 1976, a genome-scale metabolic model of Salmonella enterica subsp enterica serovar Enteritidis str 62 1976, version 2.01. It holds 18 reactions and 7 genes.

1. Hydrolysis of L-alanyl-L-aspartate, EC 3.4.11.23
   L-alanyl-L-aspartate + Water ⇌ L-alanine + L-aspartate  (cytosol)
   Genes: SEEE1976_RS28530 or SEEE1976_RS40495 or SEEE1976_RS42180 or SEEE1976_RS43905 or SEEE1976_RS43255 or SEEE1976_RS24455 or (SEEE1976_RS43255 or SEEE1976_RS40315)

2. Hydrolysis of L-alanyl-L-glutamine, EC 3.4.11.23
   L-alanyl-L-glutamine + Water ⇌ L-alanine + L-glutamine  (cytosol)
   Genes: SEEE1976_RS28530 or SEEE1976_RS40495 or SEEE1976_RS42180 or SEEE1976_RS43905 or SEEE1976_RS43255 or SEEE1976_RS24455 or (SEEE1976_RS40315 or SEEE1976_RS43255)

3. Hydrolysis of L-alanyl-L-glutamate, EC 3.4.11.23
   L-alanyl-L-glutamate + Water ⇌ L-alanine + L-glutamate  (cytosol)
   Genes: SEEE1976_RS28530 or SEEE1976_RS40495 or SEEE1976_RS42180 or SEEE1976_RS43905 or SEEE1976_RS43255 or SEEE1976_RS24455 or (SEEE1976_RS43255 or SEEE1976_RS40315)

4. Hydrolysis of L-alanylglycine, EC 3.4.11.23
   L-alanylglycine + Water ⇌ L-alanine + Glycine  (cytosol)
   Genes: SEEE1976_RS28530 or SEEE1976_RS40495 or SEEE1976_RS42180 or SEEE1976_RS43905 or SEEE1976_RS43255 or SEEE1976_RS24455 or (SEEE1976_RS40315 or SEEE1976_RS43255)

5. Hydrolysis of L-alanyl-L-histidine, EC 3.4.11.23
   L-alanyl-L-histidine + Water ⇌ L-alanine + L-histidine  (cytosol)
   Genes: SEEE1976_RS28530 or SEEE1976_RS40495 or SEEE1976_RS42180 or SEEE1976_RS43905 or SEEE1976_RS43255 or SEEE1976_RS24455 or (SEEE1976_RS43255 or SEEE1976_RS40315)

6. Hydrolysis of L-alanyl-L-leucine, EC 3.4.11.23
   L-alanyl-L-leucine + Water ⇌ L-alanine + L-leucine  (cytosol)
   Genes: SEEE1976_RS28530 or SEEE1976_RS40495 or SEEE1976_RS42180 or SEEE1976_RS43905 or SEEE1976_RS43255 or SEEE1976_RS24455 or (SEEE1976_RS43255 or SEEE1976_RS40315)

7. Hydrolysis of L-alanyl-L-threonine, EC 3.4.11.23
   L-alanyl-L-threonine + Water ⇌ L-alanine + L-threonine  (cytosol)
   Genes: SEEE1976_RS28530 or SEEE1976_RS40495 or SEEE1976_RS42180 or SEEE1976_RS43905 or SEEE1976_RS43255 or SEEE1976_RS24455 or (SEEE1976_RS40315 or SEEE1976_RS43255)

8. Hydrolysis of L-methionyl-L-alanine, EC 3.4.11.23
   Water + L-methionyl-L-alanine ⇌ L-alanine + L-methionine  (cytosol)
   Genes: SEEE1976_RS28530 or SEEE1976_RS40495 or SEEE1976_RS42180 or SEEE1976_RS43905 or SEEE1976_RS43255 or SEEE1976_RS24455 or (SEEE1976_RS43255 or SEEE1976_RS40315)

9. Hydrolysis of Glycyl-L-methionine, EC 3.4.11.23
   Glycyl-L-methionine + Water ⇌ Glycine + L-methionine  (cytosol)
   Genes: SEEE1976_RS28530 or SEEE1976_RS40495 or SEEE1976_RS42180 or SEEE1976_RS43905 or SEEE1976_RS43255 or SEEE1976_RS24455 or (SEEE1976_RS40315 or SEEE1976_RS43255)

10. Hydrolysis of Glycyl-L-asparagine, EC 3.4.11.23
   Glycyl-L-asparagine + Water ⇌ L-asparagine + Glycine  (cytosol)
   Genes: SEEE1976_RS28530 or SEEE1976_RS40495 or SEEE1976_RS42180 or SEEE1976_RS43905 or SEEE1976_RS43255 or SEEE1976_RS24455 or (SEEE1976_RS40315 or SEEE1976_RS43255)

11. Hydrolysis of Glycyl-L-aspartate, EC 3.4.11.23
   Glycyl-L-aspartate + Water ⇌ L-aspartate + Glycine  (cytosol)
   Genes: SEEE1976_RS28530 or SEEE1976_RS40495 or SEEE1976_RS42180 or SEEE1976_RS43905 or SEEE1976_RS43255 or SEEE1976_RS24455 or (SEEE1976_RS40315 or SEEE1976_RS43255)

12. Hydrolysis of Glycyl-L-glutamine, EC 3.4.11.23
   Glycyl-L-glutamine + Water ⇌ L-glutamine + Glycine  (cytosol)
   Genes: SEEE1976_RS28530 or SEEE1976_RS40495 or SEEE1976_RS42180 or SEEE1976_RS43905 or SEEE1976_RS43255 or SEEE1976_RS24455 or (SEEE1976_RS40315 or SEEE1976_RS43255)

13. Hydrolysis of Glycyl-L-glutamate, EC 3.4.11.23
   Glycyl-L-glutamate + Water ⇌ L-glutamate + Glycine  (cytosol)
   Genes: SEEE1976_RS28530 or SEEE1976_RS40495 or SEEE1976_RS42180 or SEEE1976_RS43905 or SEEE1976_RS43255 or SEEE1976_RS24455 or (SEEE1976_RS43255 or SEEE1976_RS40315)

14. Hydrolysis of Glycylleucine, EC 3.4.11.2
   Glycylleucine + Water ⇌ Glycine + L-leucine  (cytosol)
   Genes: SEEE1976_RS28530 or SEEE1976_RS40495 or SEEE1976_RS42180 or SEEE1976_RS43905 or SEEE1976_RS43255 or SEEE1976_RS24455 or (SEEE1976_RS40315 or SEEE1976_RS43255)

15. Hydrolysis of Glycylphenylalanine, EC 3.4.11.2
   Glycylphenylalanine + Water ⇌ Glycine + L-phenylalanine  (cytosol)
   Genes: SEEE1976_RS28530 or SEEE1976_RS40495 or SEEE1976_RS42180 or SEEE1976_RS43905 or SEEE1976_RS43255 or SEEE1976_RS24455 or (SEEE1976_RS40315 or SEEE1976_RS43255)

16. Hydrolysis of Prolylglycine, EC 3.4.13.18
   Glycylproline + Water ⇌ Glycine + L-proline  (cytosol)
   Genes: SEEE1976_RS28530 or SEEE1976_RS40495 or SEEE1976_RS42180 or SEEE1976_RS43905 or SEEE1976_RS43255 or SEEE1976_RS24455 or (SEEE1976_RS40315 or SEEE1976_RS43255)

17. Hydrolysis of Glycyl-L-tyrosine, EC 3.4.11.23
   Glycyl-L-tyrosine + Water ⇌ Glycine + L-tyrosine  (cytosol)
   Genes: SEEE1976_RS28530 or SEEE1976_RS40495 or SEEE1976_RS42180 or SEEE1976_RS43905 or SEEE1976_RS43255 or SEEE1976_RS24455 or (SEEE1976_RS43255 or SEEE1976_RS40315)

18. Gly-Cys aminopeptidase
   Gly-Cys + Water → L-cysteine + Glycine  (cytosol)
   Genes: SEEE1976_RS28530 or SEEE1976_RS40495 or SEEE1976_RS42180 or SEEE1976_RS43905 or SEEE1976_RS43255 or SEEE1976_RS24455 or (SEEE1976_RS40315 or SEEE1976_RS43255)